Model Exported from COBRA Toolbox (emilpaulitz/PCM): sulfur assimilation
Organism: an organism or community that the file does not name
3 reactions and 4 genes.

reaction | equation | compartment | EC | gene rule | PMID
APSR_h: APS reductase | 2 Glutathione + Adenosine 5-phosphosulfate => Adenosine 5-monophosphate + 2 H+, proton + Sulfite + Glutathione disulfide | chloroplast | 1.8.4.9 | LOC109833481 | -
ATPSL_h: ATP sulfurylase | Adenosine 5-triphosphate + Sulfate + H+, proton => Diphosphate, Pyrophosphate + Adenosine 5-phosphosulfate | chloroplast | 2.7.7.4 | LOC109825106 or lcl_NC_033796.1_prot_XP_020258873.1_3645 | -
SO3R_h: SO3 reductase | 7 H+, proton + Sulfite + 6 Reduced ferredoxin => 3 H2O, water + 6 Oxidized ferredoxin + Hydrosulfide | chloroplast | 1.8.7.1 | LOC109834440 | -